Porphyrin and chlorophyll metabolism in Lactococcus lactis subsp. cremoris UC509.9
Subsystem of Path2Models BMID000000142277, a genome-scale metabolic model of Lactococcus lactis subsp. cremoris UC509.9. It holds 4 reactions and 3 genes.
The model assigns no subsystems; reactions are grouped by the KEGG pathway of their KEGG reaction, so a group may be only a fragment of its pathway. Arrows are two-way because the pipeline did not curate directions.

1. protoheme ferro-lyase (protoporphyrin-forming), EC 4.99.1.1
   2 H(+) + heme b <=> Fe(2+) + Protoporphyrin  (intracellular)
   Genes: uc509_1522

2. L-glutamate:tRNA(Glu) ligase (AMP-forming), EC 6.1.1.17, 6.1.1.24
   ATP + L-glutamate + tRNA(Glu) <=> diphosphate(3-) + AMP + L-glutamyl-tRNA(Glu)  (intracellular)
   Genes: uc509_2029

3. coproporphyrinogen-III:S-adenosyl-L-methionine oxidoreductase(decarboxylating), EC 1.3.99.22
   2 CO(2) + 2 5'-deoxyadenosine + protoporphyrinogen(2-) + 2 L-methionine zwitterion <=> 2 S-adenosyl-L-methionine + coproporphyrinogen III(4-)  (intracellular)
   Genes: uc509_1150

4. Coproporphyrinogen:oxygen oxidoreductase(decarboxylating), EC 1.3.3.3
   2 H(+) + dioxygen + coproporphyrinogen III(4-) <=> 2 CO(2) + 2 H2O + protoporphyrinogen(2-)  (intracellular)
   Genes: uc509_1150